Pathway: Ascorbate and aldarate metabolism - Bacillus sp. 1NLA3E
KEGG pathway baci00053
Organism: Bacillus sp. 1NLA3E (Prokaryotes > Bacteria > Bacilli > Bacillus)
Projected from a reference pathway through KEGG orthologs, so not all of it need apply to this organism.
Class: Metabolism > Carbohydrate metabolism

[UDP-GlcA/GalA biosynthesis, UDP-Glc => UDP-GlcA => UDP-GalA (module M00999, complete in this genome)]
Step 1: UDP-glucose => UDP-glucuronate. UDP-glucose + H2O + 2 NAD+ <=> UDP-glucuronate + 2 NADH + 2 H+ (R00286, EC 1.1.1.22). Catalysed by UDPglucose 6-dehydrogenase: B1NLA3E_08955, B1NLA3E_17990.
Step 2: UDP-glucuronate <=> UDP-D-galacturonate (R01385, EC 5.1.3.6). Catalysed by UDP-glucuronate 4-epimerase: B1NLA3E_05000.

[Further reactions]
- Ascorbate => L-Ascorbate 6-phosphate. Protein N(pi)-phospho-L-histidine + Ascorbate <=> Protein histidine + L-Ascorbate 6-phosphate (R07671, EC 2.7.1.194). Catalysed by ascorbate PTS system EIIB component: B1NLA3E_20125, B1NLA3E_21420; ascorbate PTS system EIIC component: ulaA (B1NLA3E_20120), B1NLA3E_21415.

[Modules complete in this genome]
- UDP-GlcA/GalA biosynthesis, UDP-Glc => UDP-GlcA => UDP-GalA (M00999)
